2-Oxocarboxylic acid metabolism - Sphingobacterium mizutaii
KEGG pathway smiz01210
Organism: Sphingobacterium mizutaii (Prokaryotes > Bacteria > Bacteroidota > Sphingobacterium)
The steps and any description are KEGG's general ones. This genome's genes are matched to them by orthology.
Only part of this genome's gene assignments is listed here.
Class: Pathway map

[Valine/isoleucine biosynthesis, pyruvate => valine / 2-oxobutanoate => isoleucine (module M00019, complete in this genome)]
(1) Pyruvate => (S)-2-Acetolactate. (S)-2-Acetolactate + CO2 <=> 2 Pyruvate (R00226, EC 2.2.1.6). Catalysed by acetolactate synthase I/II/III large subunit: ilvB (4412673_03267); acetolactate synthase I/III small subunit: ilvH (4412673_03268).
(2) (S)-2-Acetolactate <=> 3-Hydroxy-3-methyl-2-oxobutanoic acid (R05071, EC 1.1.1.86). Catalysed by ketol-acid reductoisomerase: ilvC (4412673_03271).
(3) 3-Hydroxy-3-methyl-2-oxobutanoic acid => (R)-2,3-Dihydroxy-3-methylbutanoate. (R)-2,3-Dihydroxy-3-methylbutanoate + NADP+ <=> 3-Hydroxy-3-methyl-2-oxobutanoic acid + NADPH + H+ (R04440, EC 1.1.1.86). Catalysed by ketol-acid reductoisomerase: ilvC.
  Alternative to steps 2-3: (S)-2-Acetolactate => (R)-2,3-Dihydroxy-3-methylbutanoate. (R)-2,3-Dihydroxy-3-methylbutanoate + NADP+ <=> (S)-2-Acetolactate + NADPH + H+ (R04439, EC 1.1.1.86). Catalysed by ketol-acid reductoisomerase: ilvC.
(4) (R)-2,3-Dihydroxy-3-methylbutanoate => 3-Methyl-2-oxobutanoic acid. (R)-2,3-Dihydroxy-3-methylbutanoate <=> 3-Methyl-2-oxobutanoic acid + H2O (R04441, EC 4.2.1.9). Catalysed by dihydroxy-acid dehydratase: ilvD_2 (4412673_03266).
(5) 3-Methyl-2-oxobutanoic acid <=> L-Valine. L-Valine + 2-Oxoglutarate <=> 3-Methyl-2-oxobutanoic acid + L-Glutamate (R01214, EC 2.6.1.42). Catalysed by branched-chain amino acid aminotransferase: ilvE_1 (4412673_00583), pabC (4412673_02377), ilvE_2 (4412673_03265).
(6) New starting compound: 2-Oxobutanoate => (S)-2-Aceto-2-hydroxybutanoate. Pyruvate + 2-Oxobutanoate <=> (S)-2-Aceto-2-hydroxybutanoate + CO2 (R08648, EC 2.2.1.6). Catalysed by acetolactate synthase I/II/III large subunit: ilvB; acetolactate synthase I/III small subunit: ilvH.
(7) (S)-2-Aceto-2-hydroxybutanoate <=> (R)-3-Hydroxy-3-methyl-2-oxopentanoate (R05069, EC 1.1.1.86). Catalysed by ketol-acid reductoisomerase: ilvC.
(8) (R)-3-Hydroxy-3-methyl-2-oxopentanoate => (R)-2,3-Dihydroxy-3-methylpentanoate. (R)-2,3-Dihydroxy-3-methylpentanoate + NADP+ <=> (R)-3-Hydroxy-3-methyl-2-oxopentanoate + NADPH + H+ (R05068, EC 1.1.1.86). Catalysed by ketol-acid reductoisomerase: ilvC.
(9) (R)-2,3-Dihydroxy-3-methylpentanoate => (S)-3-Methyl-2-oxopentanoic acid. (R)-2,3-Dihydroxy-3-methylpentanoate <=> (S)-3-Methyl-2-oxopentanoic acid + H2O (R05070, EC 4.2.1.9). Catalysed by dihydroxy-acid dehydratase: ilvD_2.
(10) (S)-3-Methyl-2-oxopentanoic acid <=> L-Isoleucine. L-Isoleucine + 2-Oxoglutarate <=> (S)-3-Methyl-2-oxopentanoic acid + L-Glutamate (R02199, EC 2.6.1.42). Catalysed by branched-chain amino acid aminotransferase: ilvE_1, pabC, ilvE_2.

[Citrate cycle, first carbon oxidation, oxaloacetate => 2-oxoglutarate (module M00010, complete in this genome)]
(1) Oxaloacetate + Acetyl-CoA => Citrate. Citrate + CoA <=> Acetyl-CoA + H2O + Oxaloacetate (R00351, EC 2.3.3.1, 2.3.3.5). Catalysed by citrate synthase: gltA2 (4412673_03232); 2-methylcitrate synthase: prpC (4412673_02506).
(2) Citrate => Isocitrate. Citrate <=> cis-Aconitate + H2O (R01325, EC 4.2.1.3). Catalysed by aconitate hydratase: acn (4412673_02597). Then: Isocitrate <=> cis-Aconitate + H2O (R01900, EC 4.2.1.3). Catalysed by aconitate hydratase: acn. Alternatively: Citrate <=> Isocitrate (R01324, EC 4.2.1.3). Catalysed by aconitate hydratase: acn.
(3) Isocitrate => 2-Oxoglutarate. Isocitrate + NADP+ <=> Oxalosuccinate + NADPH + H+ (R01899, EC 1.1.1.42). Catalysed by isocitrate dehydrogenase: icd_1 (4412673_01982), icd_2 (4412673_02248). Then: Oxalosuccinate <=> 2-Oxoglutarate + CO2 (R00268, EC 1.1.1.42). Catalysed by isocitrate dehydrogenase: icd_1, icd_2. Alternatively: Isocitrate + NADP+ <=> 2-Oxoglutarate + CO2 + NADPH + H+ (R00267, EC 1.1.1.42). Catalysed by isocitrate dehydrogenase: icd_1, icd_2.

[Leucine biosynthesis, 2-oxoisovalerate => 2-oxoisocaproate (module M00432, complete in this genome)]
(1) 3-Methyl-2-oxobutanoic acid + Acetyl-CoA => alpha-Isopropylmalate. alpha-Isopropylmalate + CoA <=> Acetyl-CoA + 3-Methyl-2-oxobutanoic acid + H2O (R01213, EC 2.3.3.13). Catalysed by 2-isopropylmalate synthase: leuA (4412673_03276).
(2) alpha-Isopropylmalate => (2R,3S)-3-Isopropylmalate. alpha-Isopropylmalate <=> 2-Isopropylmaleate + H2O (R03968, EC 4.2.1.33). Catalysed by 3-isopropylmalate/(R)-2-methylmalate dehydratase large subunit: leuC (4412673_03272); 3-isopropylmalate/(R)-2-methylmalate dehydratase small subunit: leuD1 (4412673_03273). Then: (2R,3S)-3-Isopropylmalate <=> 2-Isopropylmaleate + H2O (R04001, EC 4.2.1.33). Catalysed by 3-isopropylmalate/(R)-2-methylmalate dehydratase large subunit: leuC; 3-isopropylmalate/(R)-2-methylmalate dehydratase small subunit: leuD1.
(3) (2R,3S)-3-Isopropylmalate => 4-Methyl-2-oxopentanoate. (2R,3S)-3-Isopropylmalate + NAD+ <=> (2S)-2-Isopropyl-3-oxosuccinate + NADH + H+ (R04426, EC 1.1.1.85). Catalysed by 3-isopropylmalate dehydrogenase: leuB (4412673_03275). Then: 4-Methyl-2-oxopentanoate + CO2 <=> (2S)-2-Isopropyl-3-oxosuccinate (R01652). Non-enzymatic.

[Ornithine biosynthesis, glutamate => ornithine (module M00028, partly present)]
(1) L-Glutamate => N-Acetyl-L-glutamate. Reaction R00259.
(2) N-Acetyl-L-glutamate => N-Acetyl-L-glutamate 5-phosphate. ATP + N-Acetyl-L-glutamate <=> ADP + N-Acetyl-L-glutamate 5-phosphate (R02649, EC 2.7.2.8). Catalysed by acetylglutamate kinase: argB (4412673_03355).
(3) N-Acetyl-L-glutamate 5-phosphate => N-Acetyl-L-glutamate 5-semialdehyde. N-Acetyl-L-glutamate 5-semialdehyde + Orthophosphate + NADP+ <=> N-Acetyl-L-glutamate 5-phosphate + NADPH + H+ (R03443, EC 1.2.1.38). Catalysed by N-acetyl-gamma-glutamyl-phosphate reductase: argC (4412673_03312).
(4) N-Acetyl-L-glutamate 5-semialdehyde => N-Acetylornithine. N-Acetylornithine + 2-Oxoglutarate <=> N-Acetyl-L-glutamate 5-semialdehyde + L-Glutamate (R02283, EC 2.6.1.11). Catalysed by acetylornithine/N-succinyldiaminopimelate aminotransferase: argD_2 (4412673_03357).
(5) N-Acetylornithine => L-Ornithine. N-Acetylornithine + H2O <=> Acetate + L-Ornithine (R00669, EC 3.5.1.16). Catalysed by acetylornithine deacetylase: argE (4412673_03353).

[Isoleucine biosynthesis, pyruvate => 2-oxobutanoate (module M00535, partly present)]
(1) Pyruvate => (R)-2-Methylmalate. Reaction R07399.
(2) (R)-2-Methylmalate => 2-Methylmaleate. (R)-2-Methylmalate <=> 2-Methylmaleate + H2O (R03896, EC 4.2.1.35). Catalysed by 3-isopropylmalate/(R)-2-methylmalate dehydratase large subunit: leuC; 3-isopropylmalate/(R)-2-methylmalate dehydratase small subunit: leuD1.
(3) 2-Methylmaleate => D-erythro-3-Methylmalate. 2-Methylmaleate + H2O <=> D-erythro-3-Methylmalate (R03898, EC 4.2.1.35). Catalysed by 3-isopropylmalate/(R)-2-methylmalate dehydratase large subunit: leuC; 3-isopropylmalate/(R)-2-methylmalate dehydratase small subunit: leuD1.
(4) D-erythro-3-Methylmalate => 2-Oxobutanoate. 2-Oxobutanoate + CO2 + NADH + H+ <=> D-erythro-3-Methylmalate + NAD+ (R00994, EC 1.1.1.85). Catalysed by 3-isopropylmalate dehydrogenase: leuB.

[Further reactions]
  L-Aspartate => 4-Phospho-L-aspartate. ATP + L-Aspartate <=> ADP + 4-Phospho-L-aspartate (R00480, EC 2.7.2.4). Catalysed by aspartate kinase: lysC_1 (4412673_02222), lysC_2 (4412673_02805).
  4-Phospho-L-aspartate => L-Aspartate 4-semialdehyde. L-Aspartate 4-semialdehyde + Orthophosphate + NADP+ <=> 4-Phospho-L-aspartate + NADPH + H+ (R02291, EC 1.2.1.11). Catalysed by aspartate-semialdehyde dehydrogenase: asd (4412673_00346).
  Links 2-Oxoglutarate + L-Phenylalanine and L-Glutamate + Phenylpyruvate. L-Phenylalanine + 2-Oxoglutarate <=> Phenylpyruvate + L-Glutamate (R00694, EC 2.6.1.1). Catalysed by aspartate aminotransferase: 4412673_01976, aspC (4412673_02173).
  Links 2-Oxoglutarate + L-Tyrosine and L-Glutamate + 3-(4-Hydroxyphenyl)pyruvate. L-Tyrosine + 2-Oxoglutarate <=> 3-(4-Hydroxyphenyl)pyruvate + L-Glutamate (R00734, EC 2.6.1.1). Catalysed by aspartate aminotransferase: 4412673_01976, aspC.
  2-Oxoglutarate => Succinyl-CoA. 2-Oxoglutarate + CoA + NAD+ <=> Succinyl-CoA + CO2 + NADH + H+ (R08549, EC 1.2.1.105). Catalysed by 2-oxoglutarate dehydrogenase E1 component: sucA (4412673_02939); dihydrolipoyl dehydrogenase: lpd (4412673_00640), 4412673_00643; 2-oxoglutarate dehydrogenase E2 component (dihydrolipoamide succinyltransferase): sucB (4412673_02940), pdhC_1 (4412673_03114).
  2-Oxoadipate => Glutaryl-CoA. 2-Oxoadipate + CoA + NAD+ <=> Glutaryl-CoA + CO2 + NADH + H+ (R01933, EC 1.2.1.-). Catalysed by dihydrolipoyl dehydrogenase: lpd, 4412673_00643; 2-oxoglutarate dehydrogenase E2 component (dihydrolipoamide succinyltransferase): sucB, pdhC_1.
  Pyruvate => Acetyl-CoA. Pyruvate + CoA + NAD+ <=> Acetyl-CoA + CO2 + NADH + H+ (R00209, EC 1.2.1.104). Catalysed by pyruvate dehydrogenase E1 component subunit alpha: acoA (4412673_03391); pyruvate dehydrogenase E1 component subunit beta: bfmBAB (4412673_04065); dihydrolipoyl dehydrogenase: lpd, 4412673_00643; pyruvate dehydrogenase E2 component (dihydrolipoyllysine-residue acetyltransferase): pdhC_2 (4412673_03390).
  3-Methyl-2-oxobutanoic acid => 2-Methylpropanoyl-CoA. 3-Methyl-2-oxobutanoic acid + CoA + NAD+ <=> 2-Methylpropanoyl-CoA + CO2 + NADH + H+ (R01210, EC 1.2.1.25). Catalysed by dihydrolipoyl dehydrogenase: lpd, 4412673_00643.
  2-Oxobutanoate <=> (S)-2-Aminobutanoate. (S)-2-Aminobutanoate + 2-Oxoglutarate <=> 2-Oxobutanoate + L-Glutamate (R10991, EC 2.6.1.42). Catalysed by branched-chain amino acid aminotransferase: ilvE_1, pabC, ilvE_2.
  (S)-3-Methyl-2-oxopentanoic acid => (S)-2-Methylbutanoyl-CoA. (S)-3-Methyl-2-oxopentanoic acid + CoA + NAD+ <=> (S)-2-Methylbutanoyl-CoA + CO2 + NADH + H+ (R03171, EC 1.2.1.25). Catalysed by dihydrolipoyl dehydrogenase: lpd, 4412673_00643.
  Oxaloacetate <=> L-Aspartate. L-Aspartate + 2-Oxoglutarate <=> Oxaloacetate + L-Glutamate (R00355, EC 2.6.1.1). Catalysed by aspartate aminotransferase: 4412673_01976, aspC.
  alpha-Isopropylmalate => (2R,3S)-3-Isopropylmalate. (2R,3S)-3-Isopropylmalate <=> alpha-Isopropylmalate (R10170, EC 4.2.1.33). Catalysed by 3-isopropylmalate/(R)-2-methylmalate dehydratase large subunit: leuC; 3-isopropylmalate/(R)-2-methylmalate dehydratase small subunit: leuD1.
  (2R,3S)-3-Isopropylmalate => 4-Methyl-2-oxopentanoate. (2R,3S)-3-Isopropylmalate + NAD+ <=> 4-Methyl-2-oxopentanoate + CO2 + NADH + H+ (R10052, EC 1.1.1.85). Catalysed by 3-isopropylmalate dehydrogenase: leuB.
  4-Methyl-2-oxopentanoate <=> L-Leucine. L-Leucine + 2-Oxoglutarate <=> 4-Methyl-2-oxopentanoate + L-Glutamate (R01090, EC 2.6.1.42). Catalysed by branched-chain amino acid aminotransferase: ilvE_1, pabC, ilvE_2.
  4-Methyl-2-oxopentanoate => 3-Methylbutanoyl-CoA. 4-Methyl-2-oxopentanoate + CoA + NAD+ <=> 3-Methylbutanoyl-CoA + CO2 + NADH + H+ (R01651, EC 1.2.1.25). Catalysed by dihydrolipoyl dehydrogenase: lpd, 4412673_00643.
  2-(2'-Methylthio)ethylmalic acid <=> 3-(2'-Methylthio)ethylmalic acid (R08620, EC 4.2.1.170). Catalysed by 3-isopropylmalate/(R)-2-methylmalate dehydratase large subunit: leuC.
  Links 2-Oxo-5-methylthiopentanoic acid and Homomethionine. 2-Oxo-5-methylthiopentanoic acid + L-Amino acid <=> Homomethionine + 2-Oxo acid (R08622, EC 2.6.1.-). Catalysed by branched-chain amino acid aminotransferase: ilvE_1, pabC, ilvE_2.
  2-(3'-Methylthio)propylmalic acid <=> 3-(3'-Methylthio)propylmalic acid (R08624, EC 4.2.1.170). Catalysed by 3-isopropylmalate/(R)-2-methylmalate dehydratase large subunit: leuC.
  Links 2-Oxo-6-methylthiohexanoic acid and Dihomomethionine. 2-Oxo-6-methylthiohexanoic acid + L-Amino acid <=> Dihomomethionine + 2-Oxo acid (R08626, EC 2.6.1.-). Catalysed by branched-chain amino acid aminotransferase: ilvE_1, pabC, ilvE_2.
  2-(4'-Methylthio)butylmalic acid <=> 3-(4'-Methylthio)butylmalic acid (R08628, EC 4.2.1.170). Catalysed by 3-isopropylmalate/(R)-2-methylmalate dehydratase large subunit: leuC.
  2-(5'-Methylthio)pentylmalic acid <=> 3-(5'-Methylthio)pentylmalic acid (R08634, EC 4.2.1.170). Catalysed by 3-isopropylmalate/(R)-2-methylmalate dehydratase large subunit: leuC.
  2-(6'-Methylthio)hexylmalic acid <=> 3-(6'-Methylthio)hexylmalic acid (R08641, EC 4.2.1.170). Catalysed by 3-isopropylmalate/(R)-2-methylmalate dehydratase large subunit: leuC.
  2-(7'-Methylthio)heptylmalic acid <=> 3-(7'-Methylthio)heptylmalic acid (R08645, EC 4.2.1.170). Catalysed by 3-isopropylmalate/(R)-2-methylmalate dehydratase large subunit: leuC.

[Modules complete in this genome]
  Valine/isoleucine biosynthesis, pyruvate => valine / 2-oxobutanoate => isoleucine (M00019)
  Citrate cycle, first carbon oxidation, oxaloacetate => 2-oxoglutarate (M00010)
  Citrate cycle, second carbon oxidation, 2-oxoglutarate => oxaloacetate (M00011)
  Leucine biosynthesis, 2-oxoisovalerate => 2-oxoisocaproate (M00432)
  Pyruvate oxidation, pyruvate => acetyl-CoA (M00307)
